Nicotinate and nicotinamide metabolism in Parabacteroides distasonis
Subsystem of 823.3332 (emmamglass/ProbioticsAndWomensHealth), a genome-scale metabolic model of Parabacteroides distasonis. It holds 14 reactions and 18 genes.
The model file names no subsystems; reactions are grouped by the subsystem or pathway that their identifiers have in BiGG, VMH, KEGG or MetaCyc, so a group may be only a fragment of its pathway.
Gene identifiers with a prefix, such as pdi:BDI_1543, appear to be sequence matches in KEGG and can belong to other species.

1. Rxnbwi-19.X, EC 2.7.1.23
   ATP + NAD <-> NADP + ADP + H+  (cytosol)
   Genes: pdi:BDI_1543 or ase:ACPL_6857 or afs:AFR_33235

2. NAD diphosphatase, EC 3.6.1.22, 3.6.1.9
   H2O + NAD -> Nicotinamide ribonucleotide + AMP + 2 H+  (cytosol)
   Genes: pbt:ING2E5B_0323 or pdi:BDI_3476

3. Nicotinamide-D-ribonucleotide amidohydrolase, EC 3.5.1.42
   H2O + Nicotinamide ribonucleotide <-> NH3 + Nicotinate ribonucleotide  (cytosol)
   Genes: pdi:BDI_0533

4. Deamino-NAD+ nucleotidohydrolase, EC 3.6.1.22, 3.6.1.9
   Deamido-NAD + H2O <-> Nicotinate ribonucleotide + AMP + 2 H+  (cytosol)
   Genes: pbt:ING2E5B_0323 or pdi:BDI_3476

5. Atp:Nicotinamide-Nucleotide Adenylyltransferase, Nucleus, EC 2.7.7.1, 2.7.7.18
   ATP + Nicotinate ribonucleotide -> PPi + Deamido-NAD  (cytosol)
   Genes: pdi:BDI_0155 or vbc:C5Q97_19795

6. Nad(+) Synthase (Glutamine-Hydrolysing), EC 6.3.5.1
   H2O + ATP + L-Glutamine + Deamido-NAD -> NAD + PPi + AMP + L-Glutamate + 2 H+  (cytosol)
   Genes: parc:CI960_05085

7. Nicotinate D-ribonucleotide phosphohydrolase, EC 3.1.3.5
   H2O + Nicotinate ribonucleotide -> Phosphate + Nicotinate D-ribonucleoside  (cytosol)
   Genes: bcel:BcellWH2_03712 or pdi:BDI_2635 or pdi:BDI_1439 or bih:BIP78_1623

8. Nicotinate D-ribonucleoside:orthophosphate ribosyltransferase, EC 2.4.2.1
   Nicotinate D-ribonucleoside + Phosphate <-> Niacin + H+ + Ribose 1-phosphate  (cytosol)
   Genes: parc:CI960_09140

9. N-Ribosylnicotinamide:orthophosphate ribosyltransferase, EC 2.4.2.1
   Phosphate + N-Ribosylnicotinamide <-> H+ + Nicotinamide + Ribose 1-phosphate  (cytosol)
   Genes: parc:CI960_09140

10. Atp:Nicotinamide-Nucleotide Adenylyltransferase, Nucleus, EC 2.7.7.1, 2.7.7.18
   ATP + Nicotinamide ribonucleotide <-> NAD + PPi  (cytosol)
   Genes: pdi:BDI_0155 or vbc:C5Q97_19795

11. Nicotinamide ribonucleotide phosphohydrolase, EC 3.1.3.5
   H2O + Nicotinamide ribonucleotide <-> Phosphate + N-Ribosylnicotinamide  (cytosol)
   Genes: bcel:BcellWH2_03712 or pdi:BDI_2635 or pdi:BDI_1439 or bih:BIP78_1623

12. N-ribosylnicotinamide ribohydrolase, EC 3.2.2.-, 3.2.2.1
   N-Ribosylnicotinamide + H2O -> Nicotinamide + beta-D-Ribofuranose + H+  (cytosol)
   Genes: pdi:BDI_1655

13. L-Aspartate Oxidase, EC 1.4.3.16
   O2 + L-Aspartate -> H2O2 + Iminoaspartate  (cytosol)
   Genes: pdi:BDI_3033

14. Quinolinate Synthase, EC 2.5.1.72
   Iminoaspartate + Glycerone-phosphate -> Quinolinate + 2 H2O + Phosphate + H+  (cytosol)
   Genes: saga:M5M_19155 or parc:CI960_21245